Pathway: Streptomycin biosynthesis - Salmonella enterica subsp. enterica serovar 4,[5],12:i:- 08-1736
KEGG pathway seen00521
Organism: Salmonella enterica subsp. enterica serovar 4,[5],12:i:- 08-1736 (Prokaryotes > Bacteria > Enterobacteria > Salmonella)
Derived from the reference map by orthology, which does not show that the pathway is active here.
Class: Metabolism > Biosynthesis of other secondary metabolites

Streptomycin is an aminocyclitol-aminoglycoside antibiotic produced by Streptomyces griseus. Streptomycin consists of aminocyclitol (streptidine), 6-deoxyhexose (streptose), and N-methyl-L-glucosamine moieties, which are formed by independent biosynthetic pathways. All of the moieties are derived from D-glucose. The streptidine moiety is synthesized via myo-inositol, which is then oxidized at C-1 and transaminated to give scyllo-inosamine. After phosphorylation, the compound is transamidinated by arginine. The same procedure is repeated at the C-3 position. The streptose moiety is made from D-glucose via a dTDP-glucose pathway. The exact biosynthetic route for the N-methyl-L-glucosamine moiety is unknown, though the biosynthetic gene cluster have been proposed.

## dTDP-L-Rha biosynthesis, Glc-1P => dTDP-L-Rha (module M00793, complete in this genome)
1) D-Glucose 1-phosphate => dTDP-glucose. dTTP + D-Glucose 1-phosphate <=> Diphosphate + dTDP-glucose (R02328, EC 2.7.7.24). Catalysed by glucose-1-phosphate thymidylyltransferase: SE451236_16685.
2) dTDP-glucose => dTDP-4-oxo-6-deoxy-D-glucose. dTDP-glucose <=> dTDP-4-oxo-6-deoxy-D-glucose + H2O (R06513, EC 4.2.1.46). Catalysed by dTDP-glucose 4,6-dehydratase: SE451236_01290, SE451236_16695.
3) dTDP-4-oxo-6-deoxy-D-glucose <=> dTDP-4-dehydro-beta-L-rhamnose (R06514, EC 5.1.3.13). Catalysed by dTDP-4-dehydrorhamnose 3,5-epimerase: SE451236_16680.
4) dTDP-4-dehydro-beta-L-rhamnose => dTDP-L-rhamnose. dTDP-L-rhamnose + NADP+ <=> dTDP-4-dehydro-beta-L-rhamnose + NADPH + H+ (R02777, EC 1.1.1.133). Catalysed by dTDP-4-dehydrorhamnose reductase: SE451236_16690.

## Further reactions
* D-Glucose 1-phosphate <=> D-Glucose 6-phosphate (R08639, EC 5.4.2.2). Catalysed by phosphoglucomutase: SE451236_09515.
* 1D-myo-Inositol 3-phosphate => myo-Inositol. 1D-myo-Inositol 3-phosphate + H2O <=> myo-Inositol + Orthophosphate (R01187, EC 3.1.3.25). Catalysed by myo-inositol-1(or 4)-monophosphatase: SE451236_18955.
* myo-Inositol => 2,4,6/3,5-Pentahydroxycyclohexanone. myo-Inositol + NAD+ <=> 2,4,6/3,5-Pentahydroxycyclohexanone + NADH + H+ (R01183, EC 1.1.1.18). Catalysed by myo-inositol 2-dehydrogenase / D-chiro-inositol 1-dehydrogenase: SE451236_05160, SE451236_05195.
* D-Glucose => D-Glucose 6-phosphate. ATP + D-Glucose <=> ADP + D-Glucose 6-phosphate (R00299, EC 2.7.1.2). Catalysed by glucokinase: glk (SE451236_18230).

## Compounds on the reference map, across all species
D-Glucose; D-Glucose 6-phosphate; D-Glucose 1-phosphate; myo-Inositol; Streptomycin; dTDP-4-dehydro-beta-L-rhamnose; 2,4,6/3,5-Pentahydroxycyclohexanone; dTDP-glucose; Streptidine 6-phosphate; Streptomycin 6-phosphate; 1-Amino-1-deoxy-scyllo-inositol; Dihydrostreptomycin 6-phosphate; 1-Amino-1-deoxy-scyllo-inositol 4-phosphate; 1-Guanidino-1-deoxy-scyllo-inositol 4-phosphate; 1D-1-Guanidino-3-amino-1,3-dideoxy-scyllo-inositol; dTDP-L-rhamnose; dTDP-L-dihydrostreptose; 1D-myo-Inositol 3-phosphate; 1-Guanidino-1-deoxy-scyllo-inositol; 1D-1-Guanidino-1-deoxy-3-dehydro-scyllo-inositol; O-(1->4)-alpha-L-Dihydrostreptosyl-streptidine 6-phosphate; NDP-N-methyl-L-glucosamine; N1-Amidinostreptamine 6-phosphate; dTDP-4-oxo-6-deoxy-D-glucose

## Modules complete in this genome
* dTDP-L-Rha biosynthesis, Glc-1P => dTDP-L-Rha (M00793)

## Related pathways
* Polyketide sugar unit biosynthesis
